mixed acid fermentation in an organism or community that the file does not name
Subsystem of Generated by homology with MetaCyc database (JunGeng/Microbiota-D3), a genome-scale metabolic model of an organism or community that the file does not name. It holds 7 reactions and 8 genes.

- (S)-malate <-> fumarate + H2O in the system. fumarase;fumarate hydratase;fumarase C;fumarase A;fumarase B (EC 4.2.1.2), encoded by WP_012740944.1.
- acetyl-CoA + oxaloacetate + H2O -> citrate + CoA + H+ in the system. citrate synthase (EC 2.3.3.16, 2.3.3.1), encoded by WP_012742038.1 or WP_041254321.1.
- acetate + ATP <-> acetyl phosphate + ADP in the system. acetate kinase (EC 2.7.2.1), encoded by WP_012742347.1.
- acetyl-CoA + phosphate <-> acetyl phosphate + CoA in the system. phosphate acetyltransferase;phosphotransacetylase (EC 2.3.1.8), encoded by WP_012742297.1.
- NADP+ + D-threo-isocitrate <-> 2-oxoglutarate + CO2 + NADPH in the system. isocitrate dehydrogenase;NADP-dependent isocitrate dehydrogenase;NADP+-dependent isocitrate dehydrogenase (EC 1.1.1.42), encoded by WP_012742807.1.
- acetyl-CoA + formate <-> CoA + pyruvate in the system. pyruvate formate-lyase;pyruvate formate lyase (EC 2.3.1.54), encoded by WP_012741377.1.
- ADP + phosphoenolpyruvate + H+ -> ATP + pyruvate in the system. pyruvate kinase (EC 2.7.1.40), encoded by WP_012743930.1.